Pathway: Glycerophospholipid metabolism - Mycobacterium tuberculosis variant bovis BCG ATCC 35743
KEGG pathway mbx00564
Organism: Mycobacterium tuberculosis variant bovis BCG ATCC 35743 (Prokaryotes > Bacteria > Actinomycetota > Mycobacterium)
Projected from a reference pathway through KEGG orthologs, so not all of it need apply to this organism.
Only part of this genome's gene assignments is listed here.
Class: Metabolism > Lipid metabolism

## Phosphatidylethanolamine (PE) biosynthesis, PA => PS => PE (module M00093, complete in this genome)
(1) Phosphatidate => CDP-diacylglycerol. CTP + Phosphatidate <=> Diphosphate + CDP-diacylglycerol (R01799, EC 2.7.7.41). Catalysed by phosphatidate cytidylyltransferase: BCGT_2717.
(2) CDP-diacylglycerol => Phosphatidylserine. CDP-diacylglycerol + L-Serine <=> CMP + Phosphatidylserine (R01800, EC 2.7.8.8). Catalysed by CDP-diacylglycerol---serine O-phosphatidyltransferase: BCGT_0208.
(3) Phosphatidylserine => Phosphatidylethanolamine. Phosphatidylserine <=> Phosphatidylethanolamine + CO2 (R02055, EC 4.1.1.65). Catalysed by phosphatidylserine decarboxylase: BCGT_0209.

## Further reactions
  1,2-Diacyl-sn-glycerol => Phosphatidate. ATP + 1,2-Diacyl-sn-glycerol <=> ADP + Phosphatidate (R02240, EC 2.7.1.107). Catalysed by diacylglycerol kinase (ATP): BCGT_2075.
  Phosphatidylcholine => Choline phosphate + 1,2-Diacyl-sn-glycerol. Phosphatidylcholine + H2O <=> 1,2-Diacyl-sn-glycerol + Choline phosphate (R01312, EC 3.1.4.3). Catalysed by phospholipase C: BCGT_1572.
  sn-Glycero-3-phosphocholine => sn-Glycerol 3-phosphate + Choline. sn-Glycero-3-phosphocholine + H2O <=> Choline + sn-Glycerol 3-phosphate (R01030, EC 3.1.4.46). Catalysed by glycerophosphoryl diester phosphodiesterase: BCGT_0086, BCGT_2101, BCGT_3706.
  sn-Glycerol 3-phosphate <=> Glycerone phosphate. sn-Glycerol 3-phosphate + NAD+ <=> Glycerone phosphate + NADH + H+ (R00842, EC 1.1.1.94). Catalysed by glycerol-3-phosphate dehydrogenase (NAD(P)+): BCGT_0347, BCGT_2822.
  1-Acyl-sn-glycerol 3-phosphate => Phosphatidate. Phosphatidate + CoA <=> 1-Acyl-sn-glycerol 3-phosphate + Acyl-CoA (R02241, EC 2.3.1.51). Catalysed by 1-acyl-sn-glycerol-3-phosphate acyltransferase: BCGT_2001.
  sn-Glycerol 3-phosphate <=> Glycerone phosphate. sn-Glycerol 3-phosphate + NADP+ <=> Glycerone phosphate + NADPH + H+ (R00844, EC 1.1.1.94). Catalysed by glycerol-3-phosphate dehydrogenase (NAD(P)+): BCGT_0347, BCGT_2822.
  sn-Glycerol 3-phosphate <=> Glycerone phosphate. sn-Glycerol 3-phosphate + FAD <=> Glycerone phosphate + FADH2 (R00848, EC 1.1.5.3). Catalysed by glycerol-3-phosphate dehydrogenase: BCGT_2072, BCGT_3164.
  sn-Glycerol 3-phosphate => 1-Acyl-sn-glycerol 3-phosphate. sn-Glycerol 3-phosphate + Acyl-CoA <=> 1-Acyl-sn-glycerol 3-phosphate + CoA (R00851, EC 2.3.1.15). Catalysed by glycerol-3-phosphate O-acyltransferase: BCGT_1378, BCGT_2313.
  Phosphatidylethanolamine => Ethanolamine phosphate + 1,2-Diacyl-sn-glycerol. Phosphatidylethanolamine + H2O <=> 1,2-Diacyl-sn-glycerol + Ethanolamine phosphate (R02052, EC 3.1.4.3). Catalysed by phospholipase C: BCGT_1572.
  sn-Glycero-3-phosphoethanolamine => Ethanolamine + sn-Glycerol 3-phosphate. sn-Glycero-3-phosphoethanolamine + H2O <=> Ethanolamine + sn-Glycerol 3-phosphate (R01470, EC 3.1.4.46). Catalysed by glycerophosphoryl diester phosphodiesterase: BCGT_0086, BCGT_2101, BCGT_3706.
  CDP-diacylglycerol => Phosphatidate. CDP-diacylglycerol + H2O <=> CMP + Phosphatidate (R01797, EC 3.6.1.26). Catalysed by CDP-diacylglycerol pyrophosphatase: BCGT_2111.
  CDP-diacylglycerol => Phosphatidylglycerophosphate. CDP-diacylglycerol + sn-Glycerol 3-phosphate <=> CMP + Phosphatidylglycerophosphate (R01801, EC 2.7.8.5). Catalysed by CDP-diacylglycerol---glycerol-3-phosphate 3-phosphatidyltransferase: BCGT_2578.
  Phosphatidylglycerol => 1,2-Diacyl-sn-glycerol + 1,2-Diacyl-sn-glycerol. Phosphatidylglycerol + H2O <=> 1,2-Diacyl-sn-glycerol + sn-Glycerol 3-phosphate (R02027, EC 3.1.4.3). Catalysed by phospholipase C: BCGT_1572.
  CDP-diacylglycerol + Phosphatidylglycerol => Cardiolipin. Phosphatidylglycerol + CDP-diacylglycerol <=> Cardiolipin + CMP (R02030, EC 2.7.8.41). Catalysed by cardiolipin synthase (CMP-forming): BCGT_1653.

## Modules complete in this genome
  Phosphatidylethanolamine (PE) biosynthesis, PA => PS => PE (M00093)
